metaCyc (sthiele/pyasp): nitroglycerin degradation
Organism: an organism or community that the file does not name
4 reactions.
The model file names no subsystems; reactions are grouped by the subsystem or pathway that their identifiers have in BiGG, VMH, KEGG or MetaCyc, so a group may be only a fragment of its pathway.

reaction | equation | compartment | EC | gene rule | PMID
R201-RXN | nitroglycerin: C3H5N3O9 + NADPH: C21H26N7O17P3 <=> nitrite: NO2 + NADP+: C21H25N7O17P3 + 1,3-dinitroglycerol: C3H6N2O7 | CCO-CYTOSOL | - | - | -
R202-RXN | 1,3-dinitroglycerol: C3H6N2O7 + NADPH: C21H26N7O17P3 <=> nitrite: NO2 + 1-mononitroglycerol: C3H7NO5 + NADP+: C21H25N7O17P3 | CCO-CYTOSOL | - | - | -
R204-RXN | H+: H + 2 1,2-dinitroglycerol: C3H6N2O7 + NADPH: C21H26N7O17P3 <=> 2 nitrite: NO2 + 2-mononitroglycerol: C3H7NO5 + 1-mononitroglycerol: C3H7NO5 + NADP+: C21H25N7O17P3 | CCO-CYTOSOL | - | - | -
R203-RXN | nitroglycerin: C3H5N3O9 + NADPH: C21H26N7O17P3 <=> nitrite: NO2 + 1,2-dinitroglycerol: C3H6N2O7 + NADP+: C21H25N7O17P3 | CCO-CYTOSOL | - | - | -